Cofactor and Prosthetic Group Biosynthesis in Trichlorobacter lovleyi SZ
Subsystem of KBase model GCF_000020385.1, a genome-scale metabolic model of Trichlorobacter lovleyi SZ. It holds 5 reactions and 8 genes.
The model file names no subsystems; reactions are grouped by the subsystem or pathway that their identifiers have in BiGG, VMH, KEGG or MetaCyc, so a group may be only a fragment of its pathway.

1. Biotin synthase, EC 2.8.1.6
   S-Adenosyl-L-methionine + S + Dethiobiotin => L-Methionine + H+ + BIOT + 5'-Deoxyadenosine  (cytosol)
   Genes: GLOV_RS11750

2. 2C-methyl-D-erythritol 2,4 cyclodiphosphate dehydratase
   NADH + H+ + 2-C-methyl-D-erythritol2-4-cyclodiphosphate => H2O + NAD + 1-Hydroxy-2-methyl-2-butenyl 4-diphosphate  (cytosol)
   Genes: GLOV_RS09460

3. thiazole phosphate synthesis
   ATP + L-Tyrosine + L-Cysteine + 1-deoxy-D-xylulose5-phosphate => H2O + CO2 + PPi + AMP + L-Alanine + 2 H+ + 4-Methyl-5--2-phosphoethyl-thiazole + 4-Hydroxy-benzylalcohol  (cytosol)
   Genes: GLOV_RS04090 and GLOV_RS15180 and GLOV_RS11475 and GLOV_RS00170 and GLOV_RS00165

4. Cobalt-precorrin-2 C(20)-methyltransferase, EC 2.1.1.151
   S-Adenosyl-L-methionine + 2 H+ + Cobalt-precorrin 2 <=> S-Adenosyl-homocysteine + Cobalt-precorrin 3  (cytosol)
   Genes: GLOV_RS18060

5. S-adenosylmethione:2-demethylmenaquinone methyltransferase
   S-Adenosyl-L-methionine + 2-Demethylmenaquinone 8 => S-Adenosyl-homocysteine + H+ + Menaquinone 8  (cytosol)